A KEGG organism pathway
Organism: Corynebacterium sp. 22KM0430
Derived from the reference map by orthology, which does not show that the pathway is active here.
Only part of this genome's gene assignments is listed here.

Reactions:
(2S,4S)-4-Hydroxy-2,3,4,5-tetrahydrodipicolinate => 2,3,4,5-Tetrahydrodipicolinate. 2,3,4,5-Tetrahydrodipicolinate + NAD+ + H2O <=> (2S,4S)-4-Hydroxy-2,3,4,5-tetrahydrodipicolinate + NADH + H+ (R04198, EC 1.17.1.8). Catalysed by 4-hydroxy-tetrahydrodipicolinate reductase: dapB (OLX12_06740).
(2S,4S)-4-Hydroxy-2,3,4,5-tetrahydrodipicolinate => 2,3,4,5-Tetrahydrodipicolinate. 2,3,4,5-Tetrahydrodipicolinate + NADP+ + H2O <=> (2S,4S)-4-Hydroxy-2,3,4,5-tetrahydrodipicolinate + NADPH + H+ (R04199, EC 1.17.1.8). Catalysed by 4-hydroxy-tetrahydrodipicolinate reductase: dapB.
2,3,4,5-Tetrahydrodipicolinate => N-Succinyl-2-L-amino-6-oxoheptanedioate. Succinyl-CoA + 2,3,4,5-Tetrahydrodipicolinate + H2O <=> CoA + N-Succinyl-2-L-amino-6-oxoheptanedioate (R04365, EC 2.3.1.117). Catalysed by 2,3,4,5-tetrahydropyridine-2,6-dicarboxylate N-succinyltransferase: dapD (OLX12_04335).

The pathway described above: Lysine biosynthesis - Corynebacterium sp. 22KM0430
KEGG pathway cork00300
Class: Metabolism > Amino acid metabolism
